Carbohydrate Metabolism in an organism or community that the file does not name
Subsystem of GCF_022693485.1 (pascalaldo/bigg_models_data), a genome-scale metabolic model of an organism or community that the file does not name. It holds 8 reactions and 9 genes.
The model file names no subsystems; reactions are grouped by the subsystem or pathway that their identifiers have in BiGG, VMH, KEGG or MetaCyc, so a group may be only a fragment of its pathway.

reaction | equation | compartment | EC | gene rule | PMID
6-phospho-beta-galactosidase | H2O + Lactose-6-phosphate <=> D-Galactose 6-phosphate + Beta-D-Glucose | cytosol | - | CLOINNGCF_022693485_19665 | -
Arbutin 6-phosphate glucohydrolase | Arbutin 6-phosphate + H2O => Beta D glucose 6 phosphate + Hydroquinone | cytosol | - | CLOINNGCF_022693485_03545 | -
Arabino-3-hexulose-6-P Isomerase | D-Fructose 6-phosphate => Arabino-3-hexulose-6-P | cytosol | - | CLOINNGCF_022693485_00360 | -
Ribulose-5-P Synthetase | Arabino-3-hexulose-6-P => Formaldehyde + D-Ribulose 5-phosphate | cytosol | - | CLOINNGCF_022693485_01205 | -
N-acetyl-D-mannosamine kinase | N-Acetyl-D-mannosamine + ATP => N-Acetyl-D-mannosamine 6-phosphate + ADP + H+ | cytosol | - | CLOINNGCF_022693485_21720 | -
Aldose 1-epimerase | Alpha D-glucose <=> D-Glucose | cytosol | 5.1.3.3 | CLOINNGCF_022693485_00650 | -
Phosphoglycolate phosphatase | 2-Phosphoglycolate + H2O => Glycolate + Phosphate | cytosol | - | CLOINNGCF_022693485_04705 or CLOINNGCF_022693485_15095 | -
Ribokinase reversible | ATP + D-Ribose => ADP + Alpha-D-Ribose 5-phosphate + H+ | cytosol | - | CLOINNGCF_022693485_18800 | -

Genes: CLOINNGCF_022693485_19665, CLOINNGCF_022693485_03545, CLOINNGCF_022693485_00360, CLOINNGCF_022693485_21720, CLOINNGCF_022693485_00650, CLOINNGCF_022693485_04705, CLOINNGCF_022693485_15095, CLOINNGCF_022693485_18800, CLOINNGCF_022693485_01205